One subsystem of iCZ870_MM (zhangxinyuya/ecCZ870), a genome-scale metabolic model of an organism or community that the file does not name: 7 reactions and 13 genes.
The model file names no subsystems; reactions are grouped by the subsystem or pathway that their identifiers have in BiGG, VMH, KEGG or MetaCyc, so a group may be only a fragment of its pathway.

1. 3'-Phospho-5'-adenylyl sulfate 3'-phosphohydrolase, EC 3.1.3.7
   H2O + 3-phosphoadenylylsulfate <-> Phosphate + APS  (cytosol)
   Genes: CEY17_RS04605 or CEY17_RS09420

2. AMP,sulfite:thioredoxin-disulfide oxidoreductase(adenosine-5'-phosphosulfate-forming), EC 1.8.4.10
   APS + trdrd -> AMP + H+ + Sulfite + trdox  (cytosol)
   Genes: cysD [CEY17_RS14330] and CEY17_RS14325 and CEY17_RS14335

3. hydrogen-sulfide:NADP+ oxidoreductase, EC 1.8.1.2
   3 NADPH + 3 H+ + Sulfite <-> 3 H2O + 3 NADP + H2S  (cytosol)
   Genes: CEY17_RS14345

4. thiosulfate:cyanide sulfurtranserase, EC 2.8.1.1
   HCN + H2S2O3 <-> H+ + Sulfite + Thiocyanate  (cytosol)
   Genes: CEY17_RS03840 or CEY17_RS07660 or CEY17_RS13840 or CEY17_RS14140

5. adenosine 3',5'-bisphosphate,sulfite:oxidized-thioredoxin oxidoreductase (3'-phosphoadenosine-5'-phosphosulfate -forming), EC 1.8.4.8
   3-phosphoadenylylsulfate + trdrd -> Adenosine 3-5-bisphosphate + H+ + Sulfite + trdox  (cytosol)
   Genes: cysD [CEY17_RS14330] and CEY17_RS14325 and CEY17_RS14335

6. aldehyde dehydrogenase (aminoacetaldehyde, NAD)
   H2O + NAD + Aminoacetaldehyde -> NADH + Glycine + 2 H+  (cytosol)
   Genes: CEY17_RS14235

7. alkanesulfonate, reduced-FMN:oxygen oxidoreductase, EC 1.14.14.5
   O2 + FMNH2 + Alkanesulfonate -> H2O + FMN + Sulfite + RCHO  (cytosol)
   Genes: CEY17_RS05690 or CEY17_RS06640

Subsystem: Sulfur metabolism